Transport in Bacillus cereus 03BB108 (part 2 of 2)
Subsystem of Bacillus_cereus_03BB108_SEED_model (yw595/SEED), a genome-scale metabolic model of Bacillus cereus 03BB108. It holds 153 reactions and 246 genes.
The model file names no subsystems; reactions are grouped by the subsystem or pathway that their identifiers have in BiGG, VMH, KEGG or MetaCyc, so a group may be only a fragment of its pathway.

- H2O [cytosol] + ATP [cytosol] + L-Methionine [extracellular] → ADP [cytosol] + Phosphate [cytosol] + L-Methionine [cytosol] + H+ [cytosol]. L-Methionine ABC transport (EC 3.6.3.22), encoded by (peg.2790 and peg.2791 and peg.2792) or (peg.1603 and peg.1604 and peg.1605 and peg.1606) or (peg.3778 and peg.3779 and peg.3780).
- H+ [extracellular] + L-Isoleucine [extracellular] ⇌ H+ [cytosol] + L-Isoleucine [cytosol]. Branched chain amino acid:H+ symporter (Isoleucine), encoded by (peg.2286 and peg.4647) or (peg.3712) or (peg.5361) or (peg.4376) or (peg.4724).
- H2O [cytosol] + ATP [cytosol] + gly-asn-L [extracellular] → ADP [cytosol] + Phosphate [cytosol] + H+ [cytosol] + gly-asn-L [cytosol]. Dipeptide transport via ABC system (gly-asn) (EC 3.A.1.5.-), encoded by (peg.1649 and peg.1650 and peg.1651 and peg.1652 and peg.1653 and peg.4574 and peg.4756 and peg.4757 and peg.4758 and peg.4759 and peg.4760) or (peg.2605 and peg.4373 and peg.4374) or (peg.3829 and peg.3830 and peg.3831 and peg.3834 and peg.688 and peg.689) or (peg.1928 and peg.1929 and peg.1930 and peg.1931 and peg.1932 and peg.1934) or (peg.3832 and peg.3833) or (peg.2016 and peg.2017 and peg.2018 and peg.3788 and peg.3790 and peg.3791 and peg.3792 and peg.3798 and peg.3799 and peg.4539 and peg.4540 and peg.6025) or (peg.3789) or (peg.2564) or (peg.3733) or (peg.1160) or (peg.1193).
- H2O [cytosol] + ATP [cytosol] + Cd2+ [cytosol] → ADP [cytosol] + Phosphate [cytosol] + H+ [cytosol] + Cd2+ [extracellular]. cadmium transport out via ABC system (EC 3.6.3.3, 3.6.3.46, 3.A.3.-.-), encoded by peg.2898.
- H+ [extracellular] + K+ [extracellular] + Cd2+ [cytosol] ⇌ H+ [cytosol] + K+ [cytosol] + Cd2+ [extracellular]. cadminum transport out via antiport, encoded by peg.2668.
- H2O [cytosol] + ATP [cytosol] + Amylotriose [extracellular] → ADP [cytosol] + Phosphate [cytosol] + H+ [cytosol] + Amylotriose [cytosol]. Maltotriose transport via ABC system (EC 3.6.3.18), encoded by peg.3472 and peg.3473 and peg.3474 and peg.3477.
- Ca2+ [cytosol] + H+ [extracellular] ⇌ Ca2+ [extracellular] + H+ [cytosol]. calcium transport in/out via proton antiporter (EC 2.A.19.-.-), encoded by peg.2907.
- H2O [cytosol] + ATP [cytosol] + L-Methionine S-oxide [extracellular] → ADP [cytosol] + Phosphate [cytosol] + H+ [cytosol] + L-Methionine S-oxide [cytosol]. L-methionine S-oxide transport via ABC system, encoded by (peg.2790 and peg.2791 and peg.2792) or (peg.1603 and peg.1604 and peg.1605 and peg.1606) or (peg.3778 and peg.3779 and peg.3780).
- H2O [cytosol] + ATP [cytosol] + Butyro-betaine [extracellular] → ADP [cytosol] + Phosphate [cytosol] + H+ [cytosol] + Butyro-betaine [cytosol]. Butyro-betaine ABC transport, encoded by (peg.4549 and peg.4550) or (peg.1100 and peg.1101 and peg.1102).
- (R)-3-Hydroxybutanoate [extracellular] ⇌ (R)-3-Hydroxybutanoate [cytosol]. transport of (r)-3-hydroxybutanoate [extraorganism-cytosol](passive), encoded by (peg.4493) or (peg.23).
- H2O [cytosol] + ATP [cytosol] + ARSENOBETAINE [extracellular] → ADP [cytosol] + Phosphate [cytosol] + H+ [cytosol] + ARSENOBETAINE [cytosol]. arsenobetaine transport in via ABC system, encoded by (peg.4549 and peg.4550) or (peg.1100 and peg.1101 and peg.1102).
- H+ [extracellular] + XAN [extracellular] ⇌ H+ [cytosol] + XAN [cytosol]. Xanthine ion-coupled transport (EC 2.A.40.-.-), encoded by (peg.4210) or (peg.3064) or (peg.2335).
- H2O [cytosol] + ATP [cytosol] + gly-asp-L [extracellular] → ADP [cytosol] + Phosphate [cytosol] + H+ [cytosol] + gly-asp-L [cytosol]. Dipeptide transport via ABC system (gly-asp) (EC 3.6.3.23), encoded by (peg.1649 and peg.1650 and peg.1651 and peg.1652 and peg.1653 and peg.4574 and peg.4756 and peg.4757 and peg.4758 and peg.4759 and peg.4760) or (peg.2605 and peg.4373 and peg.4374) or (peg.3829 and peg.3830 and peg.3831 and peg.3834 and peg.688 and peg.689) or (peg.1928 and peg.1929 and peg.1930 and peg.1931 and peg.1932 and peg.1934) or (peg.3832 and peg.3833) or (peg.2016 and peg.2017 and peg.2018 and peg.3788 and peg.3790 and peg.3791 and peg.3792 and peg.3798 and peg.3799 and peg.4539 and peg.4540 and peg.6025) or (peg.3789) or (peg.2564) or (peg.3733) or (peg.1160) or (peg.1193).
- H2O [cytosol] + ATP [cytosol] + L-Cysteate [extracellular] → ADP [cytosol] + Phosphate [cytosol] + H+ [cytosol] + L-Cysteate [cytosol]. cysteate transport via ABC system, encoded by peg.1228 and peg.1229 and peg.1230.
- H2O [cytosol] + ATP [cytosol] + Hg2+ [cytosol] → ADP [cytosol] + Phosphate [cytosol] + H+ [cytosol] + Hg2+ [extracellular]. Mercury (Hg+2) ABC transporter, encoded by peg.2898.
- H2O [cytosol] + ATP [cytosol] + Ferrichrome [extracellular] → ADP [cytosol] + Phosphate [cytosol] + H+ [cytosol] + Ferrichrome [cytosol]. Ferrichrome ABC transport, encoded by (peg.548) or (peg.3080).
- H2O [cytosol] + ATP [cytosol] + butanesulfonate [extracellular] → ADP [cytosol] + Phosphate [cytosol] + H+ [cytosol] + butanesulfonate [cytosol]. butanesulfonate transport via ABC system, encoded by peg.1228 and peg.1229 and peg.1230.
- Sulfate [extracellular] + H+ [extracellular] ⇌ Sulfate [cytosol] + H+ [cytosol]. sulfate transport in via proton symport (EC 2.A.53.-.-), encoded by (peg.4763) or (peg.4606).
- H2O [cytosol] + ATP [cytosol] + hexanesulfonate [extracellular] → ADP [cytosol] + Phosphate [cytosol] + H+ [cytosol] + hexanesulfonate [cytosol]. hexanesulfonate transport via ABC system, encoded by peg.1228 and peg.1229 and peg.1230.
- H2O [cytosol] + ATP [cytosol] + L-alanylglycine [extracellular] → ADP [cytosol] + Phosphate [cytosol] + H+ [cytosol] + L-alanylglycine [cytosol]. Dipeptide transport via ABC system (ala-gly) (EC 3.6.3.23, 3.A.1.5.-), encoded by (peg.1649 and peg.1650 and peg.1651 and peg.1652 and peg.1653 and peg.4574 and peg.4756 and peg.4757 and peg.4758 and peg.4759 and peg.4760) or (peg.2605 and peg.4373 and peg.4374) or (peg.3829 and peg.3830 and peg.3831 and peg.3834 and peg.688 and peg.689) or (peg.1928 and peg.1929 and peg.1930 and peg.1931 and peg.1932 and peg.1934) or (peg.3832 and peg.3833) or (peg.2016 and peg.2017 and peg.2018 and peg.3788 and peg.3790 and peg.3791 and peg.3792 and peg.3798 and peg.3799 and peg.4539 and peg.4540 and peg.6025) or (peg.3789) or (peg.2564) or (peg.3733) or (peg.1160) or (peg.1193).
- H2O [cytosol] + ATP [cytosol] + MOPS [extracellular] → ADP [cytosol] + Phosphate [cytosol] + H+ [cytosol] + MOPS [cytosol]. MOPS transport via ABC system, encoded by peg.1228 and peg.1229 and peg.1230.
- H+ [extracellular] + Glycerol-3-phosphate [extracellular] ⇌ H+ [cytosol] + Glycerol-3-phosphate [cytosol]. glycerol-3-phosphate transport in via proton symport, encoded by peg.4755.
- H+ [extracellular] + Deoxyuridine [extracellular] ⇌ H+ [cytosol] + Deoxyuridine [cytosol]. deoxyuridine transport in via proton symport, encoded by (peg.4631 and peg.5153) or (peg.3228) or (peg.4476) or (peg.45).
- H+ [extracellular] + Deoxyinosine [extracellular] ⇌ H+ [cytosol] + Deoxyinosine [cytosol]. deoxyinosine transport in via proton symport, encoded by (peg.4631 and peg.5153) or (peg.3228) or (peg.4476) or (peg.45).
- 0.5 O2 [cytosol] + 2.5 H+ [cytosol] + Ubiquinol-8 [cytosol] → H2O [cytosol] + 2.5 H+ [extracellular] + Ubiquinone-8 [cytosol]. cytochrome oxidase bo3 (ubiquinol-8: 2.5 protons), encoded by (peg.2318 and peg.4680 and peg.4681 and peg.4682 and peg.4683) or (peg.1435 and peg.1436) or (peg.3240 and peg.3241).
- H+ [extracellular] + Nitrate [extracellular] ⇌ H+ [cytosol] + Nitrate [cytosol]. nitrate transport in via proton symport, encoded by peg.3621.
- H2O [cytosol] + ATP [cytosol] + Gly-Met [extracellular] → ADP [cytosol] + Phosphate [cytosol] + H+ [cytosol] + Gly-Met [cytosol]. Dipeptide transport via ABC system (gly-met) (EC 3.6.3.23, 3.A.1.5.-), encoded by (peg.1649 and peg.1650 and peg.1651 and peg.1652 and peg.1653 and peg.4574 and peg.4756 and peg.4757 and peg.4758 and peg.4759 and peg.4760) or (peg.2605 and peg.4373 and peg.4374) or (peg.3829 and peg.3830 and peg.3831 and peg.3834 and peg.688 and peg.689) or (peg.1928 and peg.1929 and peg.1930 and peg.1931 and peg.1932 and peg.1934) or (peg.3832 and peg.3833) or (peg.2016 and peg.2017 and peg.2018 and peg.3788 and peg.3790 and peg.3791 and peg.3792 and peg.3798 and peg.3799 and peg.4539 and peg.4540 and peg.6025) or (peg.3789) or (peg.2564) or (peg.3733) or (peg.1160) or (peg.1193).
- H+ [extracellular] + Uracil [extracellular] ⇌ H+ [cytosol] + Uracil [cytosol]. Uracil ion-coupled transport (EC 2.A.40.-.-), encoded by peg.5099.
- H+ [extracellular] + Deoxyadenosine [extracellular] ⇌ H+ [cytosol] + Deoxyadenosine [cytosol]. DADNt2, encoded by (peg.4631 and peg.5153) or (peg.3228) or (peg.4476) or (peg.45).
- H2O [cytosol] + ATP [cytosol] + Ala-His [extracellular] → ADP [cytosol] + Phosphate [cytosol] + H+ [cytosol] + Ala-His [cytosol]. Dipeptide transport via ABC system (ala-his) (EC 3.6.3.23, 3.A.1.5.-), encoded by (peg.1649 and peg.1650 and peg.1651 and peg.1652 and peg.1653 and peg.4574 and peg.4756 and peg.4757 and peg.4758 and peg.4759 and peg.4760) or (peg.2605 and peg.4373 and peg.4374) or (peg.3829 and peg.3830 and peg.3831 and peg.3834 and peg.688 and peg.689) or (peg.1928 and peg.1929 and peg.1930 and peg.1931 and peg.1932 and peg.1934) or (peg.3832 and peg.3833) or (peg.2016 and peg.2017 and peg.2018 and peg.3788 and peg.3790 and peg.3791 and peg.3792 and peg.3798 and peg.3799 and peg.4539 and peg.4540 and peg.6025) or (peg.3789) or (peg.2564) or (peg.3733) or (peg.1160) or (peg.1193).
- L-Arginine [extracellular] + Ornithine [cytosol] ⇌ L-Arginine [cytosol] + Ornithine [extracellular]. arginine/ornithine antiporter, encoded by (peg.4551) or (peg.4791).
- H+ [extracellular] + Acetoacetate [extracellular] ⇌ H+ [cytosol] + Acetoacetate [cytosol]. acetoacetate transport via proton symport, encoded by peg.382.
- Nicotinamide ribonucleotide [extracellular] ⇌ Nicotinamide ribonucleotide [cytosol]. NMN permease, encoded by peg.3802.
- H2O [cytosol] + ATP [cytosol] + Gly-Leu [extracellular] → ADP [cytosol] + Phosphate [cytosol] + Gly-Leu [cytosol]. Gly-Leu ABC transporters (EC 3.A.1.5.-), encoded by (peg.1649 and peg.1650 and peg.1651 and peg.1652 and peg.1653 and peg.4574 and peg.4756 and peg.4757 and peg.4758 and peg.4759 and peg.4760) or (peg.2605 and peg.4373 and peg.4374) or (peg.3829 and peg.3830 and peg.3831 and peg.3834 and peg.688 and peg.689) or (peg.1928 and peg.1929 and peg.1930 and peg.1931 and peg.1932 and peg.1934) or (peg.3832 and peg.3833) or (peg.2016 and peg.2017 and peg.2018 and peg.3788 and peg.3790 and peg.3791 and peg.3792 and peg.3798 and peg.3799 and peg.4539 and peg.4540 and peg.6025) or (peg.3789) or (peg.2564) or (peg.3733) or (peg.1160) or (peg.1193).
- H2O [cytosol] + ATP [cytosol] + Pb [cytosol] → ADP [cytosol] + Phosphate [cytosol] + H+ [cytosol] + Pb [extracellular]. Lead (Pb+2) ABC transporter, encoded by peg.2898.
- H+ [extracellular] + Adenosine [extracellular] ⇌ H+ [cytosol] + Adenosine [cytosol]. ADNt2r, encoded by (peg.4631 and peg.5153) or (peg.3228) or (peg.4476) or (peg.45).
- Co2+ [extracellular] → Co2+ [cytosol]. cobalt transport in/out via permease (no H+), encoded by (peg.207) or (peg.4811).
- L-Arginine [extracellular] + H+ [extracellular] → L-Arginine [cytosol] + H+ [cytosol]. ARGt2, encoded by (peg.52) or (peg.2919) or (peg.4773).
- H2O [cytosol] + ATP [cytosol] + ala-L-asp-L [extracellular] → ADP [cytosol] + Phosphate [cytosol] + H+ [cytosol] + ala-L-asp-L [cytosol]. Dipeptide transport via ABC system (ala-asp) (EC 3.6.3.23, 3.A.1.5.-), encoded by (peg.1649 and peg.1650 and peg.1651 and peg.1652 and peg.1653 and peg.4574 and peg.4756 and peg.4757 and peg.4758 and peg.4759 and peg.4760) or (peg.2605 and peg.4373 and peg.4374) or (peg.3829 and peg.3830 and peg.3831 and peg.3834 and peg.688 and peg.689) or (peg.1928 and peg.1929 and peg.1930 and peg.1931 and peg.1932 and peg.1934) or (peg.3832 and peg.3833) or (peg.2016 and peg.2017 and peg.2018 and peg.3788 and peg.3790 and peg.3791 and peg.3792 and peg.3798 and peg.3799 and peg.4539 and peg.4540 and peg.6025) or (peg.3789) or (peg.2564) or (peg.3733) or (peg.1160) or (peg.1193).
- H2O [cytosol] + ATP [cytosol] + Maltohexaose [extracellular] → ADP [cytosol] + Phosphate [cytosol] + H+ [cytosol] + Maltohexaose [cytosol]. maltohexaose transport via ABC system, encoded by (peg.3472 and peg.3473 and peg.3474) or (peg.3477).
- H2O [cytosol] + ATP [cytosol] + Maltose [extracellular] → ADP [cytosol] + Phosphate [cytosol] + H+ [cytosol] + Maltose [cytosol]. Maltose-ABC transport (EC 3.6.3.18, 3.6.3.19, 3.A.1.1.-), encoded by (peg.3477) or (peg.3472 and peg.3473 and peg.3474).
- H2O [cytosol] + ATP [cytosol] + Gly-Phe [extracellular] → ADP [cytosol] + Phosphate [cytosol] + Gly-Phe [cytosol]. Gly-Phe ABC transporters (EC 3.A.1.5.-), encoded by (peg.1649 and peg.1650 and peg.1651 and peg.1652 and peg.1653 and peg.4574 and peg.4756 and peg.4757 and peg.4758 and peg.4759 and peg.4760) or (peg.2605 and peg.4373 and peg.4374) or (peg.3829 and peg.3830 and peg.3831 and peg.3834 and peg.688 and peg.689) or (peg.1928 and peg.1929 and peg.1930 and peg.1931 and peg.1932 and peg.1934) or (peg.3832 and peg.3833) or (peg.2016 and peg.2017 and peg.2018 and peg.3788 and peg.3790 and peg.3791 and peg.3792 and peg.3798 and peg.3799 and peg.4539 and peg.4540 and peg.6025) or (peg.3789) or (peg.2564) or (peg.3733) or (peg.1160) or (peg.1193).
- H2O [cytosol] + ATP [cytosol] + Putrescine [extracellular] → ADP [cytosol] + Phosphate [cytosol] + H+ [cytosol] + Putrescine [cytosol]. Putrescine-ABC transport (EC 3.6.3.31), encoded by peg.4087 and peg.4088 and peg.4089 and peg.4090.
- H2O [cytosol] + ATP [cytosol] + ala-L-Thr-L [extracellular] → ADP [cytosol] + Phosphate [cytosol] + H+ [cytosol] + ala-L-Thr-L [cytosol]. Dipeptide transport via ABC system (ala-thr) (EC 3.A.1.5.-), encoded by (peg.1649 and peg.1650 and peg.1651 and peg.1652 and peg.1653 and peg.4574 and peg.4756 and peg.4757 and peg.4758 and peg.4759 and peg.4760) or (peg.2605 and peg.4373 and peg.4374) or (peg.3829 and peg.3830 and peg.3831 and peg.3834 and peg.688 and peg.689) or (peg.1928 and peg.1929 and peg.1930 and peg.1931 and peg.1932 and peg.1934) or (peg.3832 and peg.3833) or (peg.2016 and peg.2017 and peg.2018 and peg.3788 and peg.3790 and peg.3791 and peg.3792 and peg.3798 and peg.3799 and peg.4539 and peg.4540 and peg.6025) or (peg.3789) or (peg.2564) or (peg.3733) or (peg.1160) or (peg.1193).
- H2O [cytosol] + ATP [cytosol] + D-Methionine [extracellular] → ADP [cytosol] + Phosphate [cytosol] + H+ [cytosol] + D-Methionine [cytosol]. D-Methionine-ABC transport (EC 7.4.2.j), encoded by (peg.2790 and peg.2791 and peg.2792) or (peg.1603 and peg.1604 and peg.1605 and peg.1606) or (peg.3778 and peg.3779 and peg.3780).
- H2O [cytosol] + ATP [cytosol] + gly-pro-L [extracellular] → ADP [cytosol] + Phosphate [cytosol] + H+ [cytosol] + gly-pro-L [cytosol]. Dipeptide transport via ABC system (gly-pro-L) (EC 3.A.1.5.-), encoded by (peg.1649 and peg.1650 and peg.1651 and peg.1652 and peg.1653 and peg.4574 and peg.4756 and peg.4757 and peg.4758 and peg.4759 and peg.4760) or (peg.2605 and peg.4373 and peg.4374) or (peg.3829 and peg.3830 and peg.3831 and peg.3834 and peg.688 and peg.689) or (peg.1928 and peg.1929 and peg.1930 and peg.1931 and peg.1932 and peg.1934) or (peg.3832 and peg.3833) or (peg.2016 and peg.2017 and peg.2018 and peg.3788 and peg.3790 and peg.3791 and peg.3792 and peg.3798 and peg.3799 and peg.4539 and peg.4540 and peg.6025) or (peg.3789) or (peg.2564) or (peg.3733) or (peg.1160) or (peg.1193).
- H+ [extracellular] + GABA [extracellular] ⇌ H+ [cytosol] + GABA [cytosol]. 4-aminobutyrate transport in via proton symport, encoded by peg.2157.
- 2 H+ [cytosol] + H2 [cytosol] + Ubiquinone-8 [cytosol] → 2 H+ [extracellular] + Ubiquinol-8 [cytosol]. hydrogenase (ubiquinone-8: 2 protons) (EC 1.18.99.1), encoded by (peg.4680) or (peg.1435) or (peg.3241).
- Phosphate [cytosol] + H+ [cytosol] → Phosphate [extracellular] + H+ [extracellular]. PIt6 (EC 2.A.20.-.-), encoded by peg.5372.
- H2O [cytosol] + ATP [cytosol] + Taurine [extracellular] → ADP [cytosol] + Phosphate [cytosol] + H+ [cytosol] + Taurine [cytosol]. Taurine-ABC transport (EC 3.6.3.36, 3.A.1.17.-), encoded by peg.1228 and peg.1229 and peg.1230.
- H2O [cytosol] + ATP [cytosol] + Ala-Gln [extracellular] → ADP [cytosol] + Phosphate [cytosol] + H+ [cytosol] + Ala-Gln [cytosol]. Dipeptide transport via ABC system (ala-gln) (EC 3.6.3.23, 3.A.1.5.-), encoded by (peg.1649 and peg.1650 and peg.1651 and peg.1652 and peg.1653 and peg.4574 and peg.4756 and peg.4757 and peg.4758 and peg.4759 and peg.4760) or (peg.2605 and peg.4373 and peg.4374) or (peg.3829 and peg.3830 and peg.3831 and peg.3834 and peg.688 and peg.689) or (peg.1928 and peg.1929 and peg.1930 and peg.1931 and peg.1932 and peg.1934) or (peg.3832 and peg.3833) or (peg.2016 and peg.2017 and peg.2018 and peg.3788 and peg.3790 and peg.3791 and peg.3792 and peg.3798 and peg.3799 and peg.4539 and peg.4540 and peg.6025) or (peg.3789) or (peg.2564) or (peg.3733) or (peg.1160) or (peg.1193).
- H+ [extracellular] + GLCN [extracellular] ⇌ H+ [cytosol] + GLCN [cytosol]. D-gluconate transport via proton symport, encoded by peg.3769.
- H+ [extracellular] + Riboflavin [extracellular] ⇌ H+ [cytosol] + Riboflavin [cytosol]. riboflavin transport in/out via proton symport, encoded by peg.5440.
- H2O [cytosol] + ATP [cytosol] + L-Isoleucine [extracellular] → ADP [cytosol] + Phosphate [cytosol] + H+ [cytosol] + L-Isoleucine [cytosol]. L-Isoleucine-ABC transport (EC 3.6.3.22), encoded by peg.4669 and peg.4670 and peg.4671 and peg.4672 and peg.4673.
- H+ [extracellular] + Deoxycytidine [extracellular] ⇌ H+ [cytosol] + Deoxycytidine [cytosol]. Deoxycytidine ion-coupled transport, encoded by (peg.4631 and peg.5153) or (peg.3228) or (peg.4476) or (peg.45).
- H2O [cytosol] → H2O [extracellular]. H2Ot5, spontaneous (no gene).
- CO2 [extracellular] ⇌ CO2 [cytosol]. CO2 transport via diffusion, spontaneous (no gene).
- O2 [extracellular] ⇌ O2 [cytosol]. O2 transport via diffusion, spontaneous (no gene).
- Urea [extracellular] ⇌ Urea [cytosol]. Urea transport via facilitate diffusion, spontaneous (no gene).
- Cl- [extracellular] ⇌ Cl- [cytosol]. chlorideion transport out via diffusion, encoded by UNIVERSAL.
- H2O [cytosol] + ATP [cytosol] + Mg_Mg [extracellular] → ADP [cytosol] + Phosphate [cytosol] + H+ [cytosol] + Mg_Mg [cytosol]. magnesium transport via ABC system (EC 3.6.3.2, 7.2.2.m), encoded by UNIVERSAL.
- H2O [cytosol] + ATP [cytosol] + fe3 [extracellular] → ADP [cytosol] + Phosphate [cytosol] + H+ [cytosol] + fe3 [cytosol]. Fe3+-ABC transport (EC 3.6.3.30, 7.2.2.e), encoded by UNIVERSAL.
- H+ [extracellular] + Thiamin [extracellular] → H+ [cytosol] + Thiamin [cytosol]. Thiamine transport in via proton symport, encoded by AUTOCOMPLETION.
- D-Glucose [extracellular] + H+ [cytosol] + D-Mannose [cytosol] ⇌ D-Glucose [cytosol] + H+ [extracellular] + D-Mannose [extracellular]. glucose/mannose:H+ permease, encoded by peg.315.
- H+ [extracellular] + D-Mannose [extracellular] ⇌ H+ [cytosol] + D-Mannose [cytosol]. D-mannose transport in via proton symport, encoded by peg.315.
- Zn2+ [cytosol] + H+ [extracellular] + K+ [extracellular] ⇌ Zn2+ [extracellular] + H+ [cytosol] + K+ [cytosol]. ZN2t4, encoded by peg.2668.
- H2O [cytosol] + ATP [cytosol] + Zn2+ [extracellular] → ADP [cytosol] + Phosphate [cytosol] + Zn2+ [cytosol] + H+ [cytosol]. Zinc-ABC transport (EC 3.A.1.15.-, 7.2.2.s), encoded by peg.3739 and peg.3905 and peg.3906.
- L-Lysine [cytosol] + H+ [extracellular] ⇌ L-Lysine [extracellular] + H+ [cytosol]. LYSt3r, encoded by (peg.735) or (peg.4181) or (peg.4917).
- L-Lysine [extracellular] + H+ [extracellular] → L-Lysine [cytosol] + H+ [cytosol]. L-lysine reversible transport via proton symport, encoded by peg.119.
- H2O [cytosol] + ATP [cytosol] + D-Ribose [cytosol] → ADP [cytosol] + Phosphate [cytosol] + H+ [cytosol] + D-Ribose [extracellular]. D-ribose transport out via ABC system (EC 3.A.1.2.-), encoded by peg.4701 and peg.4702 and peg.4703 and peg.4704.
- H2O [cytosol] + ATP [cytosol] + D-Ribose [extracellular] → ADP [cytosol] + Phosphate [cytosol] + H+ [cytosol] + D-Ribose [cytosol]. D-Ribose ABC transport (EC 3.6.3.17), encoded by peg.4701 and peg.4702 and peg.4703 and peg.4704.
- H2O [cytosol] + ATP [cytosol] + Cu2+ [extracellular] → ADP [cytosol] + Phosphate [cytosol] + Cu2+ [cytosol] + H+ [cytosol]. Copper transport via ABC system, encoded by (peg.2898) or (peg.2163).
- H2O [cytosol] + ATP [cytosol] + Cu2+ [cytosol] → ADP [cytosol] + Phosphate [cytosol] + Cu2+ [extracellular] + H+ [cytosol]. Copper export via ATPase (EC 3.6.3.-, 3.6.3.4, 3.A.3.-.-), encoded by (peg.2898) or (peg.2163).